Methylococcus capsulatus str. Bath SEED model (ModelSEED/ProjectNotebooks): Ubiquinone Biosynthesis
Organism: Methylococcus capsulatus str. Bath
8 reactions and 12 genes.

1. chorismate pyruvate-lyase (4-hydroxybenzoate-forming) (rxn00966), EC 4.1.3.40
   Chorismate -> Pyruvate + 4-Hydroxybenzoate  (cytosol)
   Genes: peg.639

2. Hydroxybenzoate octaprenyltransferase (rxn03893), EC 2.5.1.-
   4-Hydroxybenzoate + Farnesylfarnesylgeraniol -> PPi + 3-Octaprenyl-4-hydroxybenzoate  (cytosol)
   Genes: peg.640

3. Octaprenyl-hydroxybenzoate decarboxylase (rxn03393), EC 4.1.1.-
   H+ + 3-Octaprenyl-4-hydroxybenzoate -> CO2 + 2-Octaprenylphenol  (cytosol)
   Genes: (peg.2910) or (peg.476)

4. rxn03394, EC 1.14.13.-
   NADPH + O2 + H+ + 2-Octaprenylphenol -> H2O + NADP + 2-Octaprenyl-6-hydroxyphenol  (cytosol)
   Genes: (peg.1686) or (peg.1970)

5. 2-octaprenyl-6-hydroxyphenol methylase (rxn03395), EC 2.1.1.64
   S-Adenosyl-L-methionine + 2-Octaprenyl-6-hydroxyphenol <-> S-Adenosyl-homocysteine + H+ + 2-Octaprenyl-6-methoxyphenol  (cytosol)
   Genes: (peg.267) or (peg.508)

6. 2-octaprenyl-6-methoxyphenol hydroxylase (rxn12224)
   O2 + 2-Octaprenyl-6-methoxyphenol -> H2O + 2-Octaprenyl-6-methoxy-1,4-benzoquinone  (cytosol)
   Genes: peg.2691

7. rxn03397, EC 2.1.1.-
   S-Adenosyl-L-methionine + 2-Octaprenyl-6-methoxy-1,4-benzoquinone -> S-Adenosyl-homocysteine + H+ + 2-Octaprenyl-3-methyl-6-methoxy-1,4-benzoquinone  (cytosol)
   Genes: (peg.1968) or (peg.2044)

8. 2-Octaprenyl-3-methyl-6-methoxy-1,4-benzoquinone ,NADPH2:oxygen (rxn04139), EC 1.14.13.-
   NADPH + O2 + 2-Octaprenyl-3-methyl-6-methoxy-1,4-benzoquinone -> H2O + NADP + 2-Octaprenyl-3-methyl-5-hydroxy-6-methoxy-1,4-benzoquinone  (cytosol)
   Genes: peg.1434

Genes: peg.639, peg.1686, peg.1970, peg.1434, peg.2691, peg.1968, peg.2044, peg.2910, peg.476, peg.640, peg.267, peg.508